# Cardiolipin Biosynthesis CL(20:2(11Z,14Z)/18:4(6Z,9Z,12Z,15Z)/20:2(11Z,14Z)/20:5(5Z,8Z,11Z,14Z,17Z)) (SMP0706749)

Organism: Rattus norvegicus
Category: Metabolite Pathway / Metabolic

## Summary
Cardiolipin (CL) is an important component of the inner mitochondrial membrane where it constitutes about 20% of the total lipid composition. It is essential for the optimal function of numerous enzymes that are involved in mitochondrial energy metabolism (Wikipedia). Cardiolipin biosynthesis occurs mainly in the mitochondria, but there also exists an alternative synthesis route for CDP-diacylglycerol that takes place in the endoplasmic reticulum. This second route may supplement this pathway. All membrane-localized enzymes are coloured dark green in the image. First, dihydroxyacetone phosphate (or glycerone phosphate) from glycolysis is used by the cytosolic enzyme glycerol-3-phosphate dehydrogenase [NAD(+)] to synthesize sn-glycerol 3-phosphate. Second, the mitochondrial outer membrane enzyme glycerol-3-phosphate acyltransferase esterifies an acyl-group to the sn-1 position of sn-glycerol 3-phosphate to form 1-acyl-sn-glycerol 3-phosphate (lysophosphatidic acid or LPA). Third, the enzyme 1-acyl-sn-glycerol-3-phosphate acyltransferase converts LPA into phosphatidic acid (PA or 1,2-diacyl-sn-glycerol 3-phosphate) by esterifying an acyl-group to the sn-2 position of the glycerol backbone. PA is then transferred to the inner mitochondrial membrane to continue cardiolipin synthesis. Fourth, magnesium-dependent phosphatidate cytidylyltransferase catalyzes the conversion of PA into CDP-diacylglycerol. Fifth, CDP-diacylglycerol--glycerol-3-phosphate 3-phosphatidyltransferase synthesizes phosphatidylglycerophosphate (PGP). Sixth, phosphatidylglycerophosphatase and protein-tyrosine phosphatase dephosphorylates PGP to form phosphatidylglycerol (PG). Last, cardiolipin synthase catalyzes the synthesis of cardiolipin by transferring a phosphatidyl group from a second CDP-diacylglycerol to PG. It requires a divalent metal cation cofactor.

## References
PMID 15057822, PMID 22673903, PMID 15489334, PMID 15632090